One subsystem of AGORA2 Cutibacterium acnes HL103PA1, a genome-scale metabolic model of Cutibacterium acnes HL103PA1, version 2.01: 6 reactions and 8 genes.

reaction | equation | compartment | EC | gene rule | PMID
Aminobutyraldehyde Dehydrogenase | 4-Aminobutanal + H2O + NAD+ => 4-Aminobutanoate + 2 H+ + NADH | cytosol | 1.2.1.-, 1.2.1.19, 1.2.1.3 | WP_032506142.1 or (HMPREF9341_RS07535 or WP_002521141.1) | -
4-Aminobutyraldehyde:nad[c]+ oxidoreductase | 4-Aminobutanal + H2O + NADP+ <=> 4-Aminobutanoate + 2 H+ + NADPH | cytosol | 1.2.1.3 | WP_032506142.1 | -
beta-Alanyl-CoA cmmonia-lyase | beta-Alanyl-CoA <=> H+ + Ammonium + acryloyl-CoA(4-) | cytosol | - | HMPREF9341_RS05175 or WP_032501742.1 | -
Beta-Aminopropion Aldehyde:NAD+ Oxidoreductase | beta-Aminopropion aldehyde + H2O + NAD+ => beta-alanine + 2 H+ + NADH | cytosol | - | WP_032506142.1 | -
N-(D-1-carboxyethyl)-beta-alanine:NAD+ oxidoreductase(beta-alanine-forming) | beta-Alanopine + H2O + NAD+ <=> beta-alanine + H+ + NADH + Pyruvate | cytosol | - | HMPREF9341_RS00140 | -
N-Acetyl-beta-alanine amidohydrolase | H2O + N-Acetyl-beta-alanine <=> Acetate + beta-alanine | cytosol | - | HMPREF9341_RS06750 or WP_002513223.1 | -

Subsystem: Beta-alanine metabolism